# Ether lipid metabolism - Cupriavidus sp. KK10
KEGG pathway cuk00565
Organism: Cupriavidus sp. KK10 (Prokaryotes > Bacteria > Betaproteobacteria > Cupriavidus)
Genes are placed on KEGG's reference pathway by orthology. The organism may not use every step.
Class: Metabolism > Lipid metabolism

Reactions:
- O-1-Alk-1-enyl-2-acyl-sn-glycero-3-phosphoethanolamine => 1-Alkenyl-2-acylglycerol. O-1-Alk-1-enyl-2-acyl-sn-glycero-3-phosphoethanolamine + H2O <=> 1-Alkenyl-2-acylglycerol + Ethanolamine phosphate (R07381, EC 3.1.4.3). Catalysed by phospholipase C: KB879_25550, KB879_20110, KB879_10110, KB879_10595, KB879_11410.
- O-1-Alk-1-enyl-2-acyl-sn-glycero-3-phosphoethanolamine => 2-Acyl-1-(1-alkenyl)-sn-glycero-3-phosphate. O-1-Alk-1-enyl-2-acyl-sn-glycero-3-phosphoethanolamine + H2O <=> 2-Acyl-1-(1-alkenyl)-sn-glycero-3-phosphate + Ethanolamine (R07385, EC 3.1.4.4). Catalysed by phospholipase D1/2: KB879_09495.
- Acylglycerone phosphate => O-Alkylglycerone phosphate. Acylglycerone phosphate + Long-chain alcohol <=> O-Alkylglycerone phosphate + Long-chain acid anion (R04311, EC 2.5.1.26). Catalysed by alkyldihydroxyacetonephosphate synthase: KB879_10805, KB879_34420.
